AGORA2 Enterococcus faecalis DAPTO 512: Vitamin B12 metabolism
Organism: Enterococcus faecalis DAPTO 512
12 reactions and 2 genes.

reaction | equation | compartment | EC | gene rule | PMID
adenosylcobinamide amidohydrolase | adenosyl-cobyric acid + 1-Aminopropan-2-ol <-> Adenosyl cobinamide + H2O | cytosol | 3.5.1.90 | WP_002369613.1 | -
Adenosyl cobinamide kinase | Adenosyl cobinamide + ATP -> Adenosyl cobinamide phosphate + ADP + H+ | cytosol | 2.7.1.156 | - | -
Adenosyl cobinamide phosphate guanyltransferase | Adenosyl cobinamide phosphate + GTP + H+ -> Adenosine-GDP-cobinamide + Diphosphate | cytosol | 2.7.1.156 | - | -
Adenosylcobalamin 5-phosphate synthase | Adenosine-GDP-cobinamide + N1-(alpha-D-ribosyl)-5,6-dimethylbenzimidazole -> Adenosylcobalamin + GMP + H+ | cytosol | 3.1.3.73 | - | -
Cobinamide adenyltransferase | ATP + Cobinamide + H+ <-> Adenosyl cobinamide + triphosphate(5-) | cytosol | 2.5.1.17 | - | -
Oxygen Independent coproporphyrinogen-III oxidase | 2 S-Adenosyl-L-methionine + Coproporphyrinogen III -> 2 CO2 + 2 5-Deoxyadenosine + 2 L-methionine + Protoporphyrinogen IX | cytosol | 1.3.99.22 | - | -
protoporphyrinogen oxidase (anaerobic) | 3 Fumarate + Protoporphyrinogen IX -> Protoporphyrin + 3 Succinate | cytosol | 1.3.3.4 | - | -
cob(I)yrinic acid a,c-diamide adenosyltransferase | ATP + Cob(I)yrinate a,c diamide + H+ -> Adenosyl cobyrinate diamide + triphosphate(5-) | cytosol | 2.5.1.17 | 749489.3.1853_31.peg | -
alpha-ribazole 5-phosphate phosphatase | N1-(5-Phospho-alpha-D-ribosyl)-5,6-dimethylbenzimidazole + H2O -> phosphate + N1-(alpha-D-ribosyl)-5,6-dimethylbenzimidazole | cytosol | 3.1.3.- | - | -
uroporphyrinogen methyltransferase | 2 S-Adenosyl-L-methionine + Uroporphyrinogen III -> 2 S-Adenosyl-L-homocysteine + dihydrosirohydrochlorin + H+ | cytosol | 2.1.1.107 | - | -
sirohydrochlorin dehydrogenase (NAD) | dihydrosirohydrochlorin + NAD+ -> H+ + NADH + sirohydrochlorin | cytosol | 1.3.1.76, 2.1.1.107 | - | -
sirohydrochlorin ferrochelatase | Fe2+ + sirohydrochlorin -> 3 H+ + Siroheme | cytosol | 2.1.1.107, 1.3.1.76, 4.99.1.4 | - | -

Genes: WP_002369613.1, 749489.3.1853_31.peg